Path2Models BMID000000142451: Glucosinolate biosynthesis
Organism: Streptomyces albus J1074
3 reactions and 6 genes.
The model assigns no subsystems; reactions are grouped by the KEGG pathway of their KEGG reaction, so a group may be only a fragment of its pathway. Arrows are two-way because the pipeline did not curate directions.

- 3-methyl-2-oxobutanoate + L-glutamate <=> L-valine zwitterion + 2-oxoglutarate in the intracellular. L-Valine:2-oxoglutarate aminotransferase (EC 2.6.1.42, 2.6.1.6), encoded by XNR_1304 or XNR_4438 or XNR_5309 or XNR_2513 or XNR_2839 or XNR_4064.
- 2-oxoglutarate + L-isoleucine zwitterion <=> (S)-3-methyl-2-oxovalerate + L-glutamate in the intracellular. L-Isoleucine:2-oxoglutarate aminotransferase (EC 2.6.1.42, 2.6.1.67), encoded by XNR_1304 or XNR_4438 or XNR_5309.
- 4-methyl-2-oxopentanoate + L-glutamate <=> L-leucine zwitterion + 2-oxoglutarate in the intracellular. L-Leucine:2-oxoglutarate aminotransferase (EC 2.6.1.42, 2.6.1.6, 2.6.1.67), encoded by XNR_1304 or XNR_4438 or XNR_5309.